A KEGG organism pathway
Organism: Halapricum desulfuricans (Prokaryotes > Archaea > Methanobacteriota > Halapricum) (part 4 of 4)
Derived from the reference map by orthology, which does not show that the pathway is active here.

Further reactions:
* D-Glutamate <=> D-Glutamine. D-Glutamine + H2O <=> D-Glutamate + Ammonia (R01579, EC 3.5.1.2). Catalysed by phosphoribosylformylglycinamidine synthase subunit PurQ / glutaminase: purL2.
* trans,trans-Farnesyl diphosphate <=> Squalene. 2 trans,trans-Farnesyl diphosphate + NADPH + H+ <=> Squalene + 2 Diphosphate + NADP+ (R06223, EC 2.5.1.21). Catalysed by farnesyl-diphosphate farnesyltransferase: erg92.
* 5'-Methylthioadenosine <=> 5'-S-Methyl-5'-thioinosine. 5'-Methylthioadenosine + H2O <=> 5'-S-Methyl-5'-thioinosine + Ammonia (R09660, EC 3.5.4.31). Catalysed by 5-methylthioadenosine/S-adenosylhomocysteine deaminase: HSR122_2022.
* (S)-3-Hydroxyisobutyrate <=> (S)-Methylmalonate semialdehyde. (S)-3-Hydroxyisobutyrate + NAD+ <=> (S)-Methylmalonate semialdehyde + NADH + H+ (R05066, EC 1.1.1.31). Catalysed by 3-hydroxyisobutyrate dehydrogenase: mmsB (HSR122_1622).
* Itaconate <=> Itaconyl-CoA. ATP + Itaconate + CoA <=> ADP + Orthophosphate + Itaconyl-CoA (R02404, EC 6.2.1.5). Catalysed by succinyl-CoA synthetase alpha subunit: sucD; succinyl-CoA synthetase beta subunit: sucC.
* Glycerone phosphate <=> Methylglyoxal. Glycerone phosphate <=> Methylglyoxal + Orthophosphate (R01016, EC 4.2.3.3). Catalysed by methylglyoxal synthase: mgsA (HSR122_2495).
* 6-Deoxy-5-ketofructose 1-phosphate <=> 2-Amino-3,7-dideoxy-D-threo-hept-6-ulosonic acid. L-Aspartate 4-semialdehyde + 6-Deoxy-5-ketofructose 1-phosphate <=> 2-Amino-3,7-dideoxy-D-threo-hept-6-ulosonic acid + Hydroxypyruvaldehyde phosphate (R08568, EC 2.2.1.10). Catalysed by fructose-bisphosphate aldolase / 2-amino-3,7-dideoxy-D-threo-hept-6-ulosonate synthase: HSR122_0656.
* 2-Amino-3,7-dideoxy-D-threo-hept-6-ulosonic acid <=> 3-Dehydroquinate. 2-Amino-3,7-dideoxy-D-threo-hept-6-ulosonic acid + H2O + NAD+ <=> 3-Dehydroquinate + Ammonia + NADH + H+ (R08569, EC 1.4.1.24). Catalysed by 3-dehydroquinate synthase II: HSR122_2612.
* GDP <=> GTP. GTP + Pyruvate <=> GDP + Phosphoenolpyruvate (R00430, EC 2.7.1.40). Catalysed by pyruvate kinase: pykF, pykF2.
* GTP <=> 3',5'-Cyclic GMP. GTP <=> 3',5'-Cyclic GMP + Diphosphate (R00434, EC 4.6.1.1). Catalysed by adenylate cyclase, class 2: cyaB (HSR122_2744).
* Xanthosine 5'-phosphate <=> Xanthosine. Xanthosine 5'-phosphate + H2O <=> Xanthosine + Orthophosphate (R02719, EC 3.1.3.5). Catalysed by 5'/3'-nucleotidase: surE.
* dGTP <=> dGMP. dGTP + H2O <=> dGMP + Diphosphate (R01855, EC 3.6.1.-). Catalysed by XTP/dITP diphosphohydrolase: rdgB (HSR122_0780).
* dGTP <=> Deoxyguanosine. dGTP + H2O <=> Deoxyguanosine + Triphosphate (R01856, EC 3.1.5.1). Catalysed by dGTPase: dgt (HSR122_1436).
* Deoxyguanosine <=> dGMP. dGMP + H2O <=> Deoxyguanosine + Orthophosphate (R01968, EC 3.1.3.5). Catalysed by 5'/3'-nucleotidase: surE.
* GTP <=> 2-Amino-5-formylamino-6-(5-phospho-D-ribosylamino)pyrimidin-4(3H)-one. GTP + 3 H2O <=> 2-Amino-5-formylamino-6-(5-phospho-D-ribosylamino)pyrimidin-4(3H)-one + 2 Orthophosphate (R07306, EC 3.5.4.29). Catalysed by GTP cyclohydrolase IIa: gch31 (HSR122_0414), gch312 (HSR122_0948).
* GTP <=> 7,8-Dihydroneopterin 2',3'-cyclic phosphate. GTP + H2O <=> 7,8-Dihydroneopterin 2',3'-cyclic phosphate + Formate + Diphosphate (R10348, EC 3.5.4.39). Catalysed by GTP cyclohydrolase IV: mptA (HSR122_1579).
* Tetrahydrofolate <=> 10-Formyltetrahydrofolate. 10-Formyltetrahydrofolate + H2O <=> Formate + Tetrahydrofolate (R00944, EC 3.5.1.10). Catalysed by formyltetrahydrofolate deformylase: purU (HSR122_0924).
* Tetrahydrofolate <=> 5,10-Methenyltetrahydrofolate. 5'-Phosphoribosylglycinamide + 5,10-Methenyltetrahydrofolate + H2O <=> 5'-Phosphoribosyl-N-formylglycinamide + Tetrahydrofolate (R04326, EC 2.1.2.2). Catalysed by phosphoribosylglycinamide/phosphoribosylaminoimidazolecarboxamide formyltransferase: purH.
* L-Methionine <=> Methanethiol. O-Acetyl-L-homoserine + Methanethiol <=> L-Methionine + Acetate (R00651, EC 2.5.1.49). Catalysed by O-acetylhomoserine (thiol)-lyase: met17 (HSR122_0008), met172 (HSR122_2253).
* Hydrogen sulfide <=> Thiosulfate. Thiosulfate + Menaquinol <=> Sulfite + Hydrogen sulfide + Menaquinone (R10149, EC 1.8.5.5). Catalysed by thiosulfate reductase / polysulfide reductase chain A: bisC (HSR122_1817), bisC2 (HSR122_2527), bisC4 (HSR122_2992).
* Thiosulfate <=> Sulfite. Thiosulfate + Cyanide ion <=> Sulfite + Thiocyanate (R01931, EC 2.8.1.1). Catalysed by thiosulfate/3-mercaptopyruvate sulfurtransferase: sseA.
* Adenylyl sulfate <=> P1,P4-Bis(5'-adenosyl)tetraphosphate. Adenylyl sulfate + ATP <=> Sulfate + P1,P4-Bis(5'-adenosyl)tetraphosphate (R01618, EC 2.7.7.53). Catalysed by ATP adenylyltransferase: hit2 (HSR122_1564).
* AMP <=> Adenine. AMP + Diphosphate <=> Adenine + 5-Phospho-alpha-D-ribose 1-diphosphate (R00190, EC 2.4.2.7). Catalysed by adenine phosphoribosyltransferase: apt (HSR122_2722).
* P1,P4-Bis(5'-adenosyl)tetraphosphate <=> ADP. ADP + ATP <=> Orthophosphate + P1,P4-Bis(5'-adenosyl)tetraphosphate (R00126, EC 2.7.7.53). Catalysed by ATP adenylyltransferase: hit2.
* ATP <=> 3',5'-Cyclic AMP. ATP <=> 3',5'-Cyclic AMP + Diphosphate (R00089, EC 4.6.1.1). Catalysed by adenylate cyclase, class 2: cyaB.
* dATP <=> dADP. dATP + Pyruvate <=> dADP + Phosphoenolpyruvate (R01138, EC 2.7.1.40). Catalysed by pyruvate kinase: pykF, pykF2.
* dADP <=> dAMP. ATP + dAMP <=> ADP + dADP (R01547, EC 2.7.4.3). Catalysed by adenylate kinase: adk; adenylate kinase: fap7.
* dAMP <=> Deoxyadenosine. dAMP + H2O <=> Deoxyadenosine + Orthophosphate (R02088, EC 3.1.3.5). Catalysed by 5'/3'-nucleotidase: surE.
* Hydrogen sulfide <=> Sulfur. Hydrogen sulfide + NAD+ <=> Sulfur + NADH + H+ (R10419, EC 1.8.1.18). Catalysed by CoA-dependent NAD(P)H sulfur oxidoreductase: HSR122_1992.
* Hydrogen sulfide <=> Sulfur. Hydrogen sulfide + NADP+ <=> Sulfur + NADPH + H+ (R10438, EC 1.8.1.18). Catalysed by CoA-dependent NAD(P)H sulfur oxidoreductase: HSR122_1992.
* Dimethyl sulfide <=> Dimethyl sulfoxide. Dimethyl sulfide + Menaquinone + H2O <=> Dimethyl sulfoxide + Menaquinol (R09501, EC 1.8.5.3). Catalysed by dimethyl sulfoxide reductase iron-sulfur subunit: hybA6 (HSR122_2547); dimethyl sulfoxide reductase membrane subunit: HSR122_2548; anaerobic dimethyl sulfoxide reductase subunit A: bisC3 (HSR122_2546).
* Cob(I)yrinate a,c diamide <=> Adenosyl cobyrinate a,c diamide. Cob(I)yrinate a,c diamide + ATP <=> Adenosyl cobyrinate a,c diamide + Triphosphate (R05220, EC 2.5.1.17). Catalysed by cob(I)alamin adenosyltransferase: pduO; cob(I)alamin adenosyltransferase: btuR.
* 1-(5'-Phosphoribosyl)-5-amino-4-imidazolecarboxamide <=> 5-Amino-4-imidazolecarboxyamide. 1-(5'-Phosphoribosyl)-5-amino-4-imidazolecarboxamide + Diphosphate <=> 5-Amino-4-imidazolecarboxyamide + 5-Phospho-alpha-D-ribose 1-diphosphate (R04378, EC 2.4.2.7). Catalysed by adenine phosphoribosyltransferase: apt.
* 2-Oxobutanoate <=> Propanoyl-CoA. 2 Oxidized ferredoxin + 2-Oxobutanoate + CoA <=> 2 Reduced ferredoxin + Propanoyl-CoA + CO2 + 2 H+ (R01199, EC 1.2.7.1). Catalysed by pyruvate ferredoxin oxidoreductase alpha subunit: porA, porA2; pyruvate ferredoxin oxidoreductase beta subunit: porB, porB2; pyruvate ferredoxin oxidoreductase delta subunit: porD; pyruvate ferredoxin oxidoreductase gamma subunit: porG.
* D-Fructose <=> D-Fructose 6-phosphate. ATP + D-Fructose <=> ADP + D-Fructose 6-phosphate (R00760, EC 2.7.1.4). Catalysed by fructokinase: rbsK (HSR122_0185).
* D-Fructose 1-phosphate <=> Glycerone phosphate. D-Fructose 1-phosphate <=> Glycerone phosphate + D-Glyceraldehyde (R02568, EC 4.1.2.13). Catalysed by fructose-bisphosphate aldolase, class II: fba; fructose-bisphosphate aldolase / 2-amino-3,7-dideoxy-D-threo-hept-6-ulosonate synthase: HSR122_0656.
* D-Fructose 1-phosphate <=> D-Fructose 1,6-bisphosphate. ATP + D-Fructose 1-phosphate <=> ADP + D-Fructose 1,6-bisphosphate (R13203, EC 2.7.1.56). Catalysed by 1-phosphofructokinase: fruK (HSR122_0052), fruK2 (HSR122_0870), fruK3 (HSR122_1429).
* beta-D-Glucose <=> beta-D-Glucose 6-phosphate. ATP + beta-D-Glucose <=> ADP + beta-D-Glucose 6-phosphate (R01600, EC 2.7.1.2). Catalysed by glucokinase: glk.
* alpha-D-Glucose <=> Dextrin. Dextrin + H2O <=> D-Glucose + Dextrin (R01791, EC 3.2.1.10). Catalysed by oligo-1,6-glucosidase: amyA2 (HSR122_0805), amyA3 (HSR122_1017), amyA8 (HSR122_1825).
* CMP <=> Cytidine. CMP + H2O <=> Cytidine + Orthophosphate (R00511, EC 3.1.3.5). Catalysed by 5'/3'-nucleotidase: surE.
* Cytidine <=> Uridine. Cytidine + H2O <=> Uridine + Ammonia (R01878, EC 3.5.4.5). Catalysed by cytidine deaminase: cdd (HSR122_1669).
* CDP <=> CMP. ATP + CMP <=> ADP + CDP (R00512, EC 2.7.4.25). Catalysed by CMP/dCMP kinase: cmk (HSR122_2233).
* dUDP <=> dUMP. ATP + dUMP <=> ADP + dUDP (R02098, EC 2.7.4.9). Catalysed by dTMP kinase: tmk, tmk2, tmk3.
* L-Serine <=> 5,10-Methylenetetrahydromethanopterin. L-Serine + 5,6,7,8-Tetrahydromethanopterin <=> 5,10-Methylenetetrahydromethanopterin + Glycine + H2O (R09099, EC 2.1.2.1). Catalysed by glycine hydroxymethyltransferase: glyA.
* Uroporphyrinogen I <=> Coproporphyrinogen I. Uroporphyrinogen I <=> Coproporphyrinogen I + 4 CO2 (R04972, EC 4.1.1.37). Catalysed by uroporphyrinogen decarboxylase: hemE.
* Heme <=> Heme O. Heme + H2O + trans,trans-Farnesyl diphosphate <=> Heme O + Diphosphate (R07411, EC 2.5.1.141). Catalysed by heme o synthase: cyoE (HSR122_1536).
* Heme O <=> Heme A. Heme O + H2O + 2 Acceptor <=> Heme A + 2 Reduced acceptor (R07412, EC 1.17.99.9). Catalysed by heme a synthase: ctaA (HSR122_1996).
* Hydroxyproline <=> L-1-Pyrroline-3-hydroxy-5-carboxylate. Hydroxyproline + NAD+ <=> L-1-Pyrroline-3-hydroxy-5-carboxylate + NADH + H+ (R03291, EC 1.5.1.2). Catalysed by pyrroline-5-carboxylate reductase: proC2.
* Hydroxyproline <=> L-1-Pyrroline-3-hydroxy-5-carboxylate. Hydroxyproline + NADP+ <=> L-1-Pyrroline-3-hydroxy-5-carboxylate + NADPH + H+ (R03293, EC 1.5.1.2). Catalysed by pyrroline-5-carboxylate reductase: proC2.
* alpha-D-Ribose 1-phosphate <=> D-Ribose 5-phosphate (R01057, EC 5.4.2.2, 5.4.2.7). Catalysed by phosphomannomutase / phosphoglucomutase: manB4; phosphopentomutase: manB (HSR122_0811).
* UMP <=> Uridine. UMP + H2O <=> Uridine + Orthophosphate (R00963, EC 3.1.3.5). Catalysed by 5'/3'-nucleotidase: surE.
* UMP <=> Uracil. UMP + Diphosphate <=> Uracil + 5-Phospho-alpha-D-ribose 1-diphosphate (R00966, EC 2.4.2.9). Catalysed by uracil phosphoribosyltransferase: upp (HSR122_3005).
* Riboflavin <=> FMN. CTP + Riboflavin <=> CDP + FMN (R08574, EC 2.7.1.161). Catalysed by riboflavin kinase, archaea type: HSR122_1886.
* Thiamin diphosphate <=> Thiamin monophosphate. Thiamin diphosphate + H2O <=> Thiamin monophosphate + Orthophosphate (R00615, EC 3.6.1.15). Catalysed by nucleoside-triphosphatase: thep1.
* Thiamin diphosphate <=> Thiamin triphosphate. Thiamin diphosphate + ADP <=> Thiamin triphosphate + AMP (R11319, EC 2.7.4.3). Catalysed by adenylate kinase: adk.
* Inositol 1-phosphate <=> myo-Inositol. Inositol 1-phosphate + H2O <=> myo-Inositol + Orthophosphate (R01185, EC 3.1.3.25). Catalysed by myo-inositol-1(or 4)-monophosphatase: suhB, suhB2, suhB3, suhB4.
* Links Ubiquinol and Ubiquinone. 2 Ubiquinol + Oxygen + 4 H+ <=> 2 Ubiquinone + 2 H2O + 4 H+ (R11325, EC 7.1.1.7). Catalysed by cytochrome bd ubiquinol oxidase subunit I: cydA (HSR122_0073); cytochrome bd ubiquinol oxidase subunit II: cydB (HSR122_0072).
* Sucrose <=> D-Glucose + D-Fructose. Sucrose + H2O <=> D-Fructose + D-Glucose (R00801, EC 3.2.1.10). Catalysed by oligo-1,6-glucosidase: amyA2, amyA3, amyA8.
* Sucrose <=> D-Fructose. Sucrose + Amylose <=> D-Fructose + Amylose (R01823, EC 2.4.1.4). Catalysed by amylosucrase: amyA5 (HSR122_1263).
* D-Glucose + ADP-glucose <=> alpha,alpha-Trehalose. ADP-glucose + D-Glucose <=> alpha,alpha-Trehalose + ADP (R08946, EC 2.4.1.245). Catalysed by trehalose synthase: rfaG (HSR122_0047).
* UDP-glucose <=> alpha,alpha-Trehalose. UDP-glucose + D-Glucose <=> alpha,alpha-Trehalose + UDP (R11306, EC 2.4.1.245). Catalysed by trehalose synthase: rfaG.
* Adenosyl cobyrinate hexaamide <=> Adenosyl cobinamide. Adenosyl cobyrinate hexaamide + (R)-1-Aminopropan-2-ol <=> Adenosyl cobinamide + H2O (R05226, EC 3.5.1.90). Catalysed by adenosylcobinamide hydrolase: cbiZ (HSR122_2341).
* Nicotinate D-ribonucleotide <=> Nicotinate. Nicotinate D-ribonucleotide + Diphosphate + ADP + Orthophosphate <=> Nicotinate + 5-Phospho-alpha-D-ribose 1-diphosphate + ATP + H2O + H+ (R01724, EC 6.3.4.21). Catalysed by nicotinate phosphoribosyltransferase: pncB (HSR122_0446).
* Nicotinate D-ribonucleotide <=> Nicotinate D-ribonucleoside. Nicotinate D-ribonucleotide + H2O <=> Nicotinate D-ribonucleoside + Orthophosphate (R03346, EC 3.1.3.5). Catalysed by 5'/3'-nucleotidase: surE.
* NAD+ <=> NADP+. ATP + NAD+ <=> ADP + NADP+ (R00104, EC 2.7.1.23). Catalysed by NAD+ kinase: nadF (HSR122_0906), nadF2 (HSR122_2638).
* NAD+ <=> Nicotinamide. NAD+ + Histone N6-acetyl-L-lysine + H2O <=> Nicotinamide + Histone-L-lysine + O-Acetyl-ADP-ribose + H+ (R10633, EC 2.3.1.286). Catalysed by NAD-dependent protein deacetylase/lipoamidase: sir2 (HSR122_0480).
* NAD+ <=> Nicotinamide. NAD+ + Protein N6-acetyl-L-lysine + H2O <=> Nicotinamide + Protein lysine + O-Acetyl-ADP-ribose + H+ (R10634, EC 2.3.1.286). Catalysed by NAD-dependent protein deacetylase/lipoamidase: sir2.
* NAD+ <=> NADP+. NADPH + NAD+ + H+ <=> NADP+ + NADH + H+ (R13176, EC 7.1.1.1). Catalysed by proton-translocating NAD(P)+ transhydrogenase subunit alpha: HSR122_2584, ald (HSR122_2585); proton-translocating NAD(P)+ transhydrogenase subunit beta: pntB (HSR122_2583).
* dGDP <=> dGTP. dGTP + Pyruvate <=> dGDP + Phosphoenolpyruvate (R01858, EC 2.7.1.40). Catalysed by pyruvate kinase: pykF, pykF2.
* dCDP <=> dCMP. ATP + dCMP <=> ADP + dCDP (R01665, EC 2.7.4.25). Catalysed by CMP/dCMP kinase: cmk.
* L-Alanine <=> Pyruvate. L-Alanine + NAD+ + H2O <=> Pyruvate + Ammonia + NADH + H+ (R00396, EC 1.4.1.1). Catalysed by alanine dehydrogenase: proC (HSR122_0643).
* Formate <=> CO2. Formate + NAD+ <=> H+ + CO2 + NADH (R00519, EC 1.17.1.9). Catalysed by formate dehydrogenase subunit gamma: fdnI (HSR122_1010).
* Indole <=> L-Tryptophan. L-Serine + Indole <=> L-Tryptophan + H2O (R00674, EC 4.2.1.20). Catalysed by tryptophan synthase alpha chain: trpA; tryptophan synthase beta chain: trpB, trpB2.
* D-Glucono-1,5-lactone <=> D-Glucose. D-Glucose + Quinone <=> D-Glucono-1,5-lactone + Hydroquinone (R00305, EC 1.1.5.9). Catalysed by glucose dehydrogenase: betA (HSR122_0820).
* O-Phospho-L-serine <=> L-Cysteine. O-Phospho-L-serine + Hydrogen sulfide <=> L-Cysteine + Orthophosphate (R07274, EC 2.5.1.47). Catalysed by cysteine synthase: cysK, cysK2.
* Thymidine <=> dTMP. dTMP + H2O <=> Thymidine + Orthophosphate (R01569, EC 3.1.3.5). Catalysed by 5'/3'-nucleotidase: surE.
* 3-Oxopimeloyl-CoA <=> Glutaryl-CoA. 3-Oxopimeloyl-CoA + CoA <=> Glutaryl-CoA + Acetyl-CoA (R05586, EC 2.3.1.16). Catalysed by acetyl-CoA acyltransferase: paaJ2.
* HCO3- <=> CO2. HCO3- + H+ <=> CO2 + H2O (R10092, EC 4.2.1.1). Catalysed by carbonic anhydrase: cynT (HSR122_2287).
* Starch <=> Dextrin. Starch <=> Dextrin + Maltose (R02112, EC 3.2.1.1). Catalysed by alpha-amylase: amyA (HSR122_0387), HSR122_2378; maltose alpha-D-glucosyltransferase / alpha-amylase: amyA7 (HSR122_1608).
* Maltodextrin <=> Maltose. Maltodextrin + H2O <=> Maltose (R11262, EC 3.2.1.1). Catalysed by alpha-amylase: amyA, HSR122_2378; maltose alpha-D-glucosyltransferase / alpha-amylase: amyA7.
* Maltose <=> alpha,alpha-Trehalose (R01557, EC 5.4.99.16). Catalysed by maltose alpha-D-glucosyltransferase / alpha-amylase: amyA7.
* Maltose <=> D-Glucose. Amylose + n D-Glucose <=> n Maltose (R05196, EC 2.4.1.25). Catalysed by 4-alpha-glucanotransferase: malQ, malQ2.
* S-Adenosyl-L-homocysteine <=> S-Inosyl-L-homocysteine. S-Adenosyl-L-homocysteine + H2O <=> S-Inosyl-L-homocysteine + Ammonia (R00193, EC 3.5.4.28). Catalysed by 5-methylthioadenosine/S-adenosylhomocysteine deaminase: HSR122_2022.
* 4a-Hydroxytetrahydrobiopterin <=> Dihydrobiopterin. 4a-Hydroxytetrahydrobiopterin <=> Dihydrobiopterin + H2O (R04734, EC 4.2.1.96). Catalysed by 4a-hydroxytetrahydrobiopterin dehydratase: phhB (HSR122_2065).
* Reduced FMN <=> Prenylated FMNH2. Dimethylallyl phosphate + Reduced FMN <=> Prenylated FMNH2 + Orthophosphate (R11225, EC 2.5.1.129). Catalysed by flavin prenyltransferase: ubiX.
* Molybdoenzyme molybdenum cofactor <=> Guanylyl molybdenum cofactor. Molybdoenzyme molybdenum cofactor + GTP <=> Guanylyl molybdenum cofactor + Diphosphate (R11581, EC 2.7.7.77). Catalysed by molybdenum cofactor guanylyltransferase: mobA (HSR122_0907).
* gamma-L-Glutamyl-L-cysteine <=> Bis-gamma-glutamylcystine. 2 gamma-L-Glutamyl-L-cysteine + NADP+ <=> Bis-gamma-glutamylcystine + NADPH + H+ (R02742, EC 1.8.1.13). Catalysed by bis-gamma-glutamylcystine reductase: HSR122_0913.
* Propanoate <=> Propanoyl-CoA. ATP + Propanoate + CoA <=> ADP + Orthophosphate + Propanoyl-CoA (R00920, EC 6.2.1.13). Catalysed by acetate---CoA ligase (ADP-forming): acdAB.
* myo-Inositol 4-phosphate <=> myo-Inositol. myo-Inositol 4-phosphate + H2O <=> myo-Inositol + Orthophosphate (R01186, EC 3.1.3.25). Catalysed by myo-inositol-1(or 4)-monophosphatase: suhB, suhB2, suhB3, suhB4.
* Glycerone <=> Glycerone phosphate. Phosphoenolpyruvate + Glycerone <=> Pyruvate + Glycerone phosphate (R01012, EC 2.7.1.121). Catalysed by phosphoenolpyruvate---glycerone phosphotransferase subunit DhaK: dhaK (HSR122_0738); phosphoenolpyruvate---glycerone phosphotransferase subunit DhaL: dhaL (HSR122_1862); phosphoenolpyruvate---glycerone phosphotransferase subunit DhaM: dhaM (HSR122_1863).
* Creatinine <=> Creatine. Creatinine + H2O <=> Creatine (R01884, EC 3.5.2.10). Catalysed by creatinine amidohydrolase: arfB (HSR122_1414).
* N-Methylhydantoin <=> N-Carbamoylsarcosine. ATP + N-Methylhydantoin + 2 H2O <=> ADP + Orthophosphate + N-Carbamoylsarcosine (R03187, EC 3.5.2.14). Catalysed by N-methylhydantoinase A: hyuA (HSR122_0636); N-methylhydantoinase B: hyuB (HSR122_0637).
* Raffinose <=> Sucrose. Raffinose + H2O <=> D-Galactose + Sucrose (R01103, EC 3.2.1.22). Catalysed by alpha-galactosidase: celF (HSR122_2563); alpha-galactosidase: HSR122_2564.
* Melibiose <=> D-Glucose. Melibiose + H2O <=> D-Galactose + D-Glucose (R01101, EC 3.2.1.22). Catalysed by alpha-galactosidase: celF; alpha-galactosidase: HSR122_2564.
* D-Gal alpha 1->6D-Gal alpha 1->6D-Glucose <=> D-Galactose. D-Gal alpha 1->6D-Gal alpha 1->6D-Glucose + H2O <=> D-Galactose + Melibiose (R05549, EC 3.2.1.22). Catalysed by alpha-galactosidase: celF; alpha-galactosidase: HSR122_2564.
* Raffinose <=> Stachyose. Stachyose + H2O <=> Raffinose + D-Galactose (R03634, EC 3.2.1.22). Catalysed by alpha-galactosidase: celF; alpha-galactosidase: HSR122_2564.
* sn-Glycerol 3-phosphate <=> Glycerol. ATP + Glycerol <=> ADP + sn-Glycerol 3-phosphate (R00847, EC 2.7.1.30). Catalysed by glycerol kinase: glpK (HSR122_0862).
* sn-Glycerol 3-phosphate <=> Glycerone phosphate. sn-Glycerol 3-phosphate + FAD <=> Glycerone phosphate + FADH2 (R00848, EC 1.1.5.3). Catalysed by glycerol-3-phosphate dehydrogenase: glpA (HSR122_0261), lhgO (HSR122_0664), glpA2 (HSR122_0861), glpA3 (HSR122_1618), glpA4 (HSR122_2581); glycerol-3-phosphate dehydrogenase subunit B: glpB (HSR122_0262), glpB2 (HSR122_0860); glycerol-3-phosphate dehydrogenase subunit C: glpC (HSR122_0263), glpC2 (HSR122_0859).
* 1,2-Diacyl-3-alpha-D-glucosyl-sn-glycerol <=> alpha-Kojibiosyldiacylglycerol. UDP-glucose + 1,2-Diacyl-3-alpha-D-glucosyl-sn-glycerol <=> UDP + alpha-Kojibiosyldiacylglycerol (R05164, EC 2.4.1.208). Catalysed by 1,2-diacylglycerol-3-alpha-glucose alpha-1,2-glucosyltransferase: rfaG2 (HSR122_0284).
* Lactosylceramide <=> Globotriaosylceramide. H2O + Globotriaosylceramide <=> D-Galactose + Lactosylceramide (R05961, EC 3.2.1.22). Catalysed by alpha-galactosidase: celF; alpha-galactosidase: HSR122_2564.
* CDP-diacylglycerol <=> Phosphatidylglycerophosphate. CDP-diacylglycerol + sn-Glycerol 3-phosphate <=> CMP + Phosphatidylglycerophosphate (R01801, EC 2.7.8.5). Catalysed by CDP-diacylglycerol---glycerol-3-phosphate 3-phosphatidyltransferase: pgsA (HSR122_0416).
* D-Glucose 6-phosphate <=> D-Glucose. ATP + D-Glucose <=> ADP + D-Glucose 6-phosphate (R00299, EC 2.7.1.2). Catalysed by glucokinase: glk.
* D-Glucose 6-phosphate <=> D-Fructose 6-phosphate (R00771, EC 5.3.1.9). Catalysed by glucose-6-phosphate isomerase: pgi.
* L-Asparagine <=> L-Aspartate. L-Asparagine + H2O <=> L-Aspartate + Ammonia (R00485, EC 3.5.1.1). Catalysed by L-asparaginase / beta-aspartyl-peptidase: iaaA (HSR122_1567).
* L-Asparagine <=> L-Aspartate. ATP + L-Aspartate + L-Glutamine + H2O <=> AMP + Diphosphate + L-Asparagine + L-Glutamate (R00578, EC 6.3.5.4). Catalysed by asparagine synthase (glutamine-hydrolysing): asnB (HSR122_0323), asnB2 (HSR122_0355), asnB3 (HSR122_1782).
* ITP <=> IMP. ITP + H2O <=> IMP + Diphosphate (R00720, EC 3.6.1.66). Catalysed by XTP/dITP diphosphohydrolase: rdgB.
* ITP <=> IDP. ATP + IDP <=> ADP + ITP (R00722, EC 2.7.4.6). Catalysed by nucleoside-diphosphate kinase: ndk.
* ADP-ribose <=> D-Ribose 5-phosphate. ADP-ribose + H2O <=> AMP + D-Ribose 5-phosphate (R01054, EC 3.6.1.13, 3.6.1.-). Catalysed by ADP-ribose diphosphatase: HSR122_1953, HSR122_1957.
* O-Acetyl-L-homoserine <=> L-Homocysteine. O-Acetyl-L-homoserine + Hydrogen sulfide <=> L-Homocysteine + Acetate (R01287, EC 2.5.1.49). Catalysed by O-acetylhomoserine (thiol)-lyase: met17, met172.
* D-Xylose <=> D-Xylonolactone. D-Xylose + NAD+ <=> D-Xylonolactone + NADH + H+ (R01429, EC 1.1.1.121, 1.1.1.175). Catalysed by D-xylose 1-dehydrogenase (NADP+, D-xylono-1,5-lactone-forming): mviM6 (HSR122_2553).
* D-Xylose <=> D-Xylonolactone. D-Xylose + NADP+ <=> D-Xylonolactone + NADPH + H+ (R01430, EC 1.1.1.179). Catalysed by D-xylose 1-dehydrogenase (NADP+, D-xylono-1,5-lactone-forming): mviM6.
* D-Xylose <=> D-Xylono-1,4-lactone. D-Xylose + NADP+ <=> D-Xylono-1,4-lactone + NADPH + H+ (R12643, EC 1.1.1.424). Catalysed by D-xylose 1-dehydrogenase (NADP+, D-xylono-1,4-lactone-forming): mviM3 (HSR122_1642).
* Cob(I)alamin <=> Cobamide coenzyme. ATP + Cob(I)alamin <=> Triphosphate + Cobamide coenzyme (R01492, EC 2.5.1.17). Catalysed by cob(I)alamin adenosyltransferase: pduO; cob(I)alamin adenosyltransferase: btuR.
* Deoxycytidine <=> dCMP. dCMP + H2O <=> Deoxycytidine + Orthophosphate (R01664, EC 3.1.3.5). Catalysed by 5'/3'-nucleotidase: surE.
* Pyridoxal <=> Pyridoxine. Pyridoxine + NADP+ <=> Pyridoxal + NADPH + H+ (R01708, EC 1.1.1.65). Catalysed by pyridoxine 4-dehydrogenase: ara13 (HSR122_1223).
* (R)-S-Lactoylglutathione <=> (R)-Lactate. (R)-S-Lactoylglutathione + H2O <=> Glutathione + (R)-Lactate (R01736, EC 3.1.2.6). Catalysed by hydroxyacylglutathione hydrolase: HSR122_1848.
* O-Acetyl-L-homoserine <=> L-Homoserine. Acetyl-CoA + L-Homoserine <=> CoA + O-Acetyl-L-homoserine (R01776, EC 2.3.1.31). Catalysed by homoserine O-acetyltransferase/O-succinyltransferase: met2.
* O-Acetyl-L-homoserine <=> L-Homocysteine. O-Acetyl-L-homoserine + Thiosulfate + Thioredoxin + H+ <=> L-Homocysteine + Sulfite + Thioredoxin disulfide + Acetate (R02026). Catalysed by O-acetylhomoserine (thiol)-lyase: met17, met172.
* Nicotinamide-beta-riboside <=> Nicotinamide D-ribonucleotide. Nicotinamide D-ribonucleotide + H2O <=> Nicotinamide-beta-riboside + Orthophosphate (R02323, EC 3.1.3.5). Catalysed by 5'/3'-nucleotidase: surE.
* Nicotinamide D-ribonucleotide <=> NAD+. ATP + Nicotinamide D-ribonucleotide <=> Diphosphate + NAD+ (R00137, EC 2.7.7.1). Catalysed by nicotinamide-nucleotide adenylyltransferase: nadR.
* Nicotinamide D-ribonucleotide <=> Nicotinate D-ribonucleotide. Nicotinamide D-ribonucleotide + H2O <=> Nicotinate D-ribonucleotide + Ammonia (R02322, EC 3.5.1.42). Catalysed by nicotinamide-nucleotide amidase: cinA2 (HSR122_0788).
* Deoxycytidine <=> Deoxyuridine. Deoxycytidine + H2O <=> Deoxyuridine + Ammonia (R02485, EC 3.5.4.5). Catalysed by cytidine deaminase: cdd.
* Deoxyuridine <=> dUMP. dUMP + H2O <=> Deoxyuridine + Orthophosphate (R02102, EC 3.1.3.5). Catalysed by 5'/3'-nucleotidase: surE.
* Deoxyuridine <=> Uracil. Deoxyuridine + Orthophosphate <=> Uracil + 2-Deoxy-D-ribose 1-phosphate (R02484, EC 2.4.2.3). Catalysed by uridine phosphorylase: udp2.
* (R)-S-Lactoylglutathione <=> Methylglyoxal. (R)-S-Lactoylglutathione <=> Glutathione + Methylglyoxal (R02530, EC 4.4.1.5). Catalysed by lactoylglutathione lyase: gloA (HSR122_1428).
* beta-D-Fructose 6-phosphate <=> alpha-D-Glucose 6-phosphate. alpha-D-Glucose 6-phosphate <=> beta-D-Fructose 6-phosphate (R02740, EC 5.3.1.9). Catalysed by glucose-6-phosphate isomerase: pgi.
* 2-Deoxy-D-ribose 1-phosphate <=> 2-Deoxy-D-ribose 5-phosphate (R02749, EC 5.4.2.7). Catalysed by phosphopentomutase: manB.
* 2-Deoxy-D-ribose 5-phosphate <=> D-Glyceraldehyde 3-phosphate. 2-Deoxy-D-ribose 5-phosphate <=> D-Glyceraldehyde 3-phosphate + Acetaldehyde (R01066, EC 4.1.2.4). Catalysed by deoxyribose-phosphate aldolase: deoC (HSR122_0690).
* 3-Oxoacyl-[acyl-carrier protein] <=> (3R)-3-Hydroxyacyl-[acyl-carrier protein]. (3R)-3-Hydroxyacyl-[acyl-carrier protein] + NADP+ <=> 3-Oxoacyl-[acyl-carrier protein] + NADPH + H+ (R02767, EC 1.1.1.100). Catalysed by 3-oxoacyl-[acyl-carrier protein] reductase: fabG6, fabG7, fabG8.
* XTP <=> Xanthosine 5'-phosphate. XTP + H2O <=> Xanthosine 5'-phosphate + Diphosphate (R02720, EC 3.6.1.66). Catalysed by XTP/dITP diphosphohydrolase: rdgB.
* 3-Mercaptolactate <=> Mercaptopyruvate. 3-Mercaptolactate + NAD+ <=> Mercaptopyruvate + NADH + H+ (R03104, EC 1.1.1.27). Catalysed by L-lactate dehydrogenase: ldh.
* 3'-AMP <=> Adenosine. 3'-AMP + H2O <=> Adenosine + Orthophosphate (R01562, EC 3.1.3.6). Catalysed by 5'/3'-nucleotidase: surE.
* 3'-UMP <=> Uridine. 3'-UMP + H2O <=> Uridine + Orthophosphate (R01877, EC 3.1.3.6). Catalysed by 5'/3'-nucleotidase: surE.
* Carbamate <=> Carbamoyl phosphate. ATP + Carbamate <=> ADP + Carbamoyl phosphate (R01395, EC 6.3.5.5). Catalysed by carbamoyl-phosphate synthase large subunit: carB; carbamoyl-phosphate synthase small subunit: carA.
* L-Selenocysteine <=> L-Alanine + Hydrogen selenide. L-Selenocysteine + Reduced acceptor <=> Hydrogen selenide + L-Alanine + Acceptor (R03599, EC 4.4.1.16). Catalysed by cysteine desulfurase / selenocysteine lyase: csdA (HSR122_0278).
* Glutaminyl-tRNA <=> L-Glutamyl-tRNA(Gln). Glutaminyl-tRNA + L-Glutamate + Orthophosphate + ADP <=> L-Glutamyl-tRNA(Gln) + L-Glutamine + ATP + H2O (R03905, EC 6.3.5.7). Catalysed by aspartyl-tRNA(Asn)/glutamyl-tRNA(Gln) amidotransferase subunit A: gatA (HSR122_0287); aspartyl-tRNA(Asn)/glutamyl-tRNA(Gln) amidotransferase subunit B: gatB (HSR122_2736); aspartyl-tRNA(Asn)/glutamyl-tRNA(Gln) amidotransferase subunit C: gatC (HSR122_0288); glutamyl-tRNA(Gln) amidotransferase subunit E: gatE (HSR122_1999); glutamyl-tRNA(Gln) amidotransferase subunit D: ansB (HSR122_2723).
* 3'-CMP <=> Cytidine. 3'-CMP + H2O <=> Cytidine + Orthophosphate (R02370, EC 3.1.3.6). Catalysed by 5'/3'-nucleotidase: surE.
* alpha-D-Galactosyl-(1->4)-beta-D-galactosyl-(1->4)-beta-D-glucosyl-(1<->1)-ceramide <=> Lactosylceramide. alpha-D-Galactosyl-(1->4)-beta-D-galactosyl-(1->4)-beta-D-glucosyl-(1<->1)-ceramide + H2O <=> D-Galactose + Lactosylceramide (R03618, EC 3.2.1.22). Catalysed by alpha-galactosidase: celF; alpha-galactosidase: HSR122_2564.
* Selenohomocysteine <=> L-Selenomethionine. Selenohomocysteine + 5-Methyltetrahydropteroyltri-L-glutamate <=> L-Selenomethionine + Tetrahydropteroyltri-L-glutamate (R09365, EC 2.1.1.14). Catalysed by 5-methyltetrahydropteroyltriglutamate--homocysteine methyltransferase: metE, metE2.
* L-Selenomethionine <=> Selenomethionyl-tRNA(Met). ATP + L-Selenomethionine + tRNA(Met) <=> AMP + Diphosphate + Selenomethionyl-tRNA(Met) (R04773, EC 6.1.1.10). Catalysed by methionyl-tRNA synthetase: metG (HSR122_2009).
* Guanosine 3'-phosphate <=> Guanosine. Guanosine 3'-phosphate + H2O <=> Guanosine + Orthophosphate (R02148, EC 3.1.3.6). Catalysed by 5'/3'-nucleotidase: surE.
* L-Allothreonine <=> Glycine. L-Allothreonine <=> Glycine + Acetaldehyde (R06171, EC 4.1.2.48). Catalysed by threonine aldolase: csdA3.
* (R)-Lipoate <=> Lipoyl-AMP. ATP + (R)-Lipoate <=> Diphosphate + Lipoyl-AMP (R07770, EC 6.3.1.20). Catalysed by lipoate---protein ligase: lplA.
* Propan-2-ol <=> Acetone. Propan-2-ol + NAD+ <=> Acetone + NADH + H+ (R10703, EC 1.1.1.-). Catalysed by NAD+-dependent secondary alcohol dehydrogenase Adh1: adhP (HSR122_2298).
* (S)-2-Aminobutanoate <=> 2-Oxobutanoate. (S)-2-Aminobutanoate + 2-Oxoglutarate <=> 2-Oxobutanoate + L-Glutamate (R10991, EC 2.6.1.42). Catalysed by branched-chain amino acid aminotransferase: ilvE, ilvE2.
* (R)-Lipoate <=> Enzyme N6-(lipoyl)lysine. ATP + (R)-Lipoate + [Lipoyl-carrier protein]-L-lysine <=> Protein N6-(lipoyl)lysine + AMP + Diphosphate (R11143, EC 6.3.1.20). Catalysed by lipoate---protein ligase: lplA.
* Isomaltose <=> D-Glucose. Isomaltose + H2O <=> alpha-D-Glucose + D-Glucose (R01718, EC 3.2.1.10). Catalysed by oligo-1,6-glucosidase: amyA2, amyA3, amyA8.
* (R)-Lipoate <=> Lipoylprotein. ATP + (R)-Lipoate + Glycine cleavage system H <=> Lipoylprotein + AMP + Diphosphate (R12433, EC 6.3.1.20). Catalysed by lipoate---protein ligase: lplA.
* Dihydrolipoate <=> Dihydrolipoyl-AMP. ATP + Dihydrolipoate <=> Dihydrolipoyl-AMP + Diphosphate (R12434). Catalysed by lipoate---protein ligase: lplA.

Other genes on the map:
* atpGH (HSR122_2599): Archaeal/vacuolar-type H+-ATPase subunit G/H [K02107]
* atpA (HSR122_2593): Archaeal/vacuolar-type H+-ATPase subunit A [K02117; EC 7.1.2.2, 7.2.2.1]
* atpB (HSR122_2592): Archaeal/vacuolar-type H+-ATPase subunit B [K02118]
* atpC (HSR122_2595): Archaeal/vacuolar-type H+-ATPase subunit C [K02119]
* atpD (HSR122_1949): Archaeal/vacuolar-type H+-ATPase subunit D [K02120]
* atpE (HSR122_2596): Archaeal/vacuolar-type H+-ATPase subunit E [K02121]
* atpF (HSR122_2594): Archaeal/vacuolar-type H+-ATPase subunit F [K02122]
* atpI (HSR122_2598): Archaeal/vacuolar-type H+-ATPase subunit I [K02123]
* atpK (HSR122_2597): Archaeal/vacuolar-type H+-ATPase subunit K [K02124]
* cyoB (HSR122_2325): Heme/copper-type cytochrome/quinol oxidase, subunit 1 and 3 [K02274; EC 7.1.1.9]
* cyoA (HSR122_1537): Heme/copper-type cytochrome/quinol oxidase, subunit 2 [K02275; EC 7.1.1.9]
* cyoC (HSR122_1647): Heme/copper-type cytochrome/quinol oxidase, subunit 3 [K02276; EC 7.1.1.9]
* ndh (HSR122_1905): NADH dehydrogenase, FAD-containing subunit [K03885; EC 1.6.5.9]
* ndh2 (HSR122_2359): NADH dehydrogenase, FAD-containing subunit [K03885; EC 1.6.5.9]

The pathway described above: Metabolic pathways - Halapricum desulfuricans
KEGG pathway hds01100

Modules complete in this genome:
* Valine/isoleucine biosynthesis, pyruvate => valine / 2-oxobutanoate => isoleucine (M00019)
* Cysteine biosynthesis, serine => cysteine (M00021)
* Tryptophan biosynthesis, chorismate => tryptophan (M00023)
* C10-C20 isoprenoid biosynthesis, bacteria (M00364)
* C10-C20 isoprenoid biosynthesis, archaea (M00365)
* De novo purine biosynthesis, PRPP + glutamine => IMP (M00048)
* Adenine ribonucleotide biosynthesis, IMP => ADP,ATP (M00049)
* De novo pyrimidine biosynthesis, glutamine (+ PRPP) => UMP (M00051)
* Pyrimidine ribonucleotide biosynthesis, UMP => UDP/UTP,CDP/CTP (M00052)
* beta-Oxidation, acyl-CoA synthesis (M00086)
* Succinate dehydrogenase, prokaryotes (M00149)
* Citrate cycle, first carbon oxidation, oxaloacetate => 2-oxoglutarate (M00010)
* Glycolysis, core module involving three-carbon compounds (M00002)
* PRPP biosynthesis, ribose-5P => PRPP (M00005)
* Proline biosynthesis, glutamate => proline (M00015)
* Threonine biosynthesis, aspartate => homoserine => threonine (M00018)
* F420 biosynthesis, archaea (M00378)
* Ornithine biosynthesis, mediated by LysW, glutamate => ornithine (M00763)
* Isoleucine biosynthesis, pyruvate => 2-oxobutanoate (M00535)
* Cytochrome c oxidase, prokaryotes (M00155)
* Glycine cleavage system (M00621)
* UDP-Gal biosynthesis, Gal => UDP-Gal (M00554)
* Isoleucine biosynthesis, threonine => 2-oxobutanoate => isoleucine (M00570)
* V/A-type ATPase, prokaryotes (M00159)
* Leucine biosynthesis, 2-oxoisovalerate => 2-oxoisocaproate (M00432)
* Pyruvate oxidation, pyruvate => acetyl-CoA (M00307)
* C5 isoprenoid biosynthesis, mevalonate pathway, archaea (M00849)
* Arginine biosynthesis, ornithine => arginine (M00844)
* Molybdenum cofactor biosynthesis, GTP => molybdenum cofactor (M00880)
* Coenzyme A biosynthesis, archaea, 2-oxoisovalerate => 4-phosphopantoate => CoA (M00914)
* Pentose bisphosphate pathway (nucleoside degradation), archaea, nucleoside/NMP => 3-PGA/glycerone phosphate (M00968)
* UDP-GlcNAc biosynthesis, prokaryotes, Fru-6P => UDP-GlcNAc (M00909)
* Pyridoxal phosphate biosynthesis, R5P + glyceraldehyde-3P + glutamine => pyridoxal-P (M00916)
* Bacterioruberin biosynthesis, archaea, lycopene => bacterioruberin (M01041)
* UDP-ManNAcA biosynthesis, UDP-GlcNAc => UDP-ManNAcA (M01014)
* Sulfur reduction, sulfur => sulfide (M00986)

Related pathways:
* Glycolysis / Gluconeogenesis; Citrate cycle (TCA cycle); Pentose phosphate pathway; Pentose and glucuronate interconversions; Fructose and mannose metabolism; Galactose metabolism; Fatty acid biosynthesis; Fatty acid degradation; Steroid biosynthesis; Ubiquinone and other terpenoid-quinone biosynthesis; Oxidative phosphorylation; Arginine biosynthesis; Purine metabolism; Pyrimidine metabolism; Alanine, aspartate and glutamate metabolism; Glycine, serine and threonine metabolism; Monobactam biosynthesis; Cysteine and methionine metabolism; Valine, leucine and isoleucine degradation; Valine, leucine and isoleucine biosynthesis; Lysine biosynthesis; Lysine degradation; Arginine and proline metabolism; Carbapenem biosynthesis; Histidine metabolism; Tyrosine metabolism; Phenylalanine metabolism; Benzoate degradation; Tryptophan metabolism; Phenylalanine, tyrosine and tryptophan biosynthesis; Novobiocin biosynthesis; beta-Alanine metabolism; Selenocompound metabolism; Cyanoamino acid metabolism; D-Amino acid metabolism; Glutathione metabolism; Starch and sucrose metabolism; Amino sugar and nucleotide sugar metabolism; Streptomycin biosynthesis; Acarbose and validamycin biosynthesis; Exopolysaccharide biosynthesis; Glycerolipid metabolism; Inositol phosphate metabolism; Glycerophospholipid metabolism; alpha-Linolenic acid metabolism; Sphingolipid metabolism; Pyruvate metabolism; Aminobenzoate degradation; Glyoxylate and dicarboxylate metabolism; Nitrotoluene degradation; Propanoate metabolism; Butanoate metabolism; C5-Branched dibasic acid metabolism; One carbon pool by folate; Methane metabolism; Carbon fixation by Calvin cycle; Other carbon fixation pathways; Thiamine metabolism; Riboflavin metabolism; Vitamin B6 metabolism; Nicotinate and nicotinamide metabolism; Pantothenate and CoA biosynthesis; Biotin metabolism; Lipoic acid metabolism; Folate biosynthesis; Porphyrin metabolism; Terpenoid backbone biosynthesis; Carotenoid biosynthesis; Pinene, camphor and geraniol degradation; Sesquiterpenoid and triterpenoid biosynthesis; Nitrogen metabolism; Sulfur metabolism; Biosynthesis of various plant secondary metabolites
